ROS detoxification in Staphylococcus aureus subsp aureus TCH60
Subsystem of AGORA2 Staphylococcus aureus subsp aureus TCH60, a genome-scale metabolic model of Staphylococcus aureus subsp aureus TCH60, version 2.01. It holds 3 reactions and 8 genes.

reaction | equation | compartment | EC | gene rule | PMID
SPODM: Superoxide Dismutase | 2 H+ + 2 superoxide -> Hydrogen peroxide + O2 | cytosol | 1.15.1.1 | (HMPREF0772_RS08520 or HMPREF0772_RS01960) or (HMPREF0772_RS08520 or HMPREF0772_RS01960) | -
THIORDXi: hydrogen peroxide reductase (thioredoxin) | Hydrogen peroxide + Reduced thioredoxin -> 2 H2O + Oxidized thioredoxin | cytosol | 1.11.1.7 | HMPREF0772_RS12480 or HMPREF0772_RS11070 or HMPREF0772_RS03425 or HMPREF0772_RS12510 or HMPREF0772_RS06375 | -
r0010: Hydrogen-Peroxide:Hydrogen-Peroxide Oxidoreductase Ec:1.11.1.6 | 2 Hydrogen peroxide -> 2 H2O + O2 | cytosol | 1.11.1.6 | HMPREF0772_RS10000 | -

Genes: HMPREF0772_RS08520, HMPREF0772_RS01960, HMPREF0772_RS12480, HMPREF0772_RS11070, HMPREF0772_RS03425, HMPREF0772_RS12510, HMPREF0772_RS06375, HMPREF0772_RS10000